AGORA2 Escherichia coli P0299438 2: Sulfur metabolism
Organism: Escherichia coli P0299438 2
8 reactions and 10 genes.

1. Adenosine phosphosulfate reductase (Menaquinol), EC 1.8.4.8
   Menaquinol 8 + Phosphoadenosine phosphosulfate -> 2 H+ + Menaquinone 8 + adenosine 3,5-bismonophosphate(4-) + Sulfite  (cytosol)
   Genes: 1116152.3.2855_12.peg

2. sulfite reductase (NADPH2), EC 1.8.1.2
   5 H+ + 3 NADPH + Sulfite -> 3 H2O + Hydrogen sulfide + 3 NADP+  (cytosol)
   Genes: 1116152.3.2856_14.peg or 1116152.3.2857_15.peg

3. Thiosulfate Sulfurtransferase, EC 2.8.1.1
   hydrogen cyanide + thiosulfate(2-) <-> H+ + Sulfite + thiocyanate  (cytosol)
   Genes: ECP02994382_RS17900

4. Sulfate adenyltransferase, EC 2.7.7.4
   ATP + GTP + H2O + sulfate -> 5-adenylyl sulfate(2-) + GDP + phosphate + Diphosphate  (cytosol)
   Genes: ECP02994382_RS14535 and ECP02994382_RS14540

5. Taurine dioxygenase, EC 1.14.11.17
   2-Oxoglutarate + O2 + Taurine -> Aminoacetaldehyde + CO2 + H+ + Sulfite + Succinate  (cytosol)
   Genes: ECP02994382_RS06090

6. FMN-dependent monooxygenase taurine
   Reduced FMN + O2 + Taurine -> Aminoacetaldehyde + FMN + H2O + H+ + Sulfite  (cytosol)
   Genes: ECP02994382_RS03730

7. AMP,sulfite:thioredoxin-disulfide oxidoreductase(adenosine-5-phosphosulfate-forming), EC 1.8.4.10
   H2O + Phosphoadenosine phosphosulfate + Reduced thioredoxin -> AMP + 2 H+ + phosphate + Sulfite + Oxidized thioredoxin  (cytosol)
   Genes: unknown gene and ECP02994382_RS14590

8. Thioredoxin reductase (EC 1.8.1.9)
   H+ + NADPH + Oxidized thioredoxin <-> NADP+ + Reduced thioredoxin  (cytosol)
   Genes: ECP02994382_RS03490